One subsystem of GCA_029023865.1 (dienerlab/2026_strain_course), a genome-scale metabolic model of an organism or community that the file does not name: 3 reactions and 3 genes.

1. acetyl-CoA:phosphate acetyltransferase, EC 2.3.1.8
   Phosphate + Acetyl-CoA <=> CoA + Acetylphosphate  (cytosol)
   Genes: CP118969_1_762

2. ATP:acetate phosphotransferase, EC 2.7.2.1
   ATP + Acetate <=> ADP + Acetylphosphate  (cytosol)
   Genes: CP118969_1_2249 or CP118969_1_2250

3. ATP:propanoate phosphotransferase, EC 2.7.2.15, 2.7.2.1
   ATP + Propionate <=> ADP + Propionyl phosphate  (cytosol)
   Genes: CP118969_1_2249 or CP118969_1_2250

Genes: CP118969_1_762, CP118969_1_2249, CP118969_1_2250

Subsystem: gallate degradation III (anaerobic)